Metabolism of xenobiotics by cytochrome P450 in Gardnerella vaginalis 315-A
Subsystem of 879307.3 (emmamglass/bacterialvaginosis_interactions), a genome-scale metabolic model of Gardnerella vaginalis 315-A. It holds 20 reactions and 2 genes.
The model file names no subsystems; reactions are grouped by the subsystem or pathway that their identifiers have in BiGG, VMH, KEGG or MetaCyc, so a group may be only a fragment of its pathway.
Identifiers like gvg:HMPREF0421_20841 are KEGG genes, often of other species, which seem to stand in for this genome's matching genes.

reaction | equation | compartment | EC | gene rule | PMID
rxn32682_c: Trichloroethanol:NAD+ oxidoreductase | Chloral hydrate + NADH + H+ ⇌ Trichloroethanol + H2O + NAD | cytosol | 1.1.1.1 | gvg:HMPREF0421_20841 | -
rxn16246_c: glutathione-S-transferase | GSH + 2,3-Epoxyaflatoxin B1 ⇌ Aflatoxin B1exo-8,9-epoxide-GSH | cytosol | 2.5.1.18 | abs:AZOBR_p1130155 | -
rxn04895_c: 1,1-Dichloroethylene-Epoxide:Glutathione S-(Chloroepoxyethyl)Transferase [2-(S-Glutathionyl)Acetyl-Chloride-Forming] | 2,2-Dichlorooxirane + GSH ⇌ 2-(S-Glutathionyl)acetyl chloride + H+ + Cl- | cytosol | 2.5.1.18 | abs:AZOBR_p1130155 | -
rxn04903_c: Trichloroethene:Glutathione S-(1,2-Dichlorovinyl)Transferase | TCE + GSH ⇌ DCVG + H+ + Cl- | cytosol | 2.5.1.18 | abs:AZOBR_p1130155 | -
rxn07181_c: 2-(S-Glutathionyl)Acetyl-Chloride:Glutathione 2-(S-Glutathionyl)Acetyltransferase | GSH + 2-(S-Glutathionyl)acetyl chloride ⇌ 2-(S-Glutathionyl)acetyl glutathione + H+ + Cl- | cytosol | 2.5.1.18 | abs:AZOBR_p1130155 | -
rxn04896_c: Chloroacetyl-Chloride:Glutathione S-Chloroacetyltransferase | Chloroacetyl chloride + GSH ⇌ S-(2-Chloroacetyl)glutathione + H+ + Cl- | cytosol | 2.5.1.18 | abs:AZOBR_p1130155 | -
rxn04832_c: 1-Nitro-5-Hydroxy-6-Glutathionyl-5,6-Dihydronaphthalene Glutathione-Lyase (Epoxide-Forming) | 1-Nitronaphthalene-5,6-oxide + GSH ⇌ 1-Nitro-5-hydroxy-6-glutathionyl-5,6-dihydronaphthalene | cytosol | 2.5.1.18 | abs:AZOBR_p1130155 | -
rxn04830_c: 1-Nitro-7-Hydroxy-8-Glutathionyl-7,8-Dihydronaphthalene Glutathione-Lyase (Epoxide-Forming) | 1-Nitronaphthalene-7,8-oxide + GSH ⇌ 1-Nitro-7-hydroxy-8-glutathionyl-7,8-dihydronaphthalene | cytosol | 2.5.1.18 | abs:AZOBR_p1130155 | -
rxn04873_c: 2,3-Dihydro-2-S-Glutathionyl-3-Hydroxy Bromobenzene Glutathione-Lyase (Epoxide-Forming) | Bromobenzene-2,3-oxide + GSH ⇌ 2,3-Dihydro-2-S-glutathionyl-3-hydroxy bromobenzene | cytosol | 2.5.1.18 | abs:AZOBR_p1130155 | -
rxn15652_c: 7,8-dihydro-7-hydroxy-8-S-glutathionyl-benzo[a]pyrene hydrolase | Benzo[a]pyrene-cis-7,8-dihydrodiol + GSH ⇌ 7,8-Dihydro-7-hydroxy-8-S-glutathionyl-benzo[a]pyrene + H2O | cytosol | 2.5.1.18 | abs:AZOBR_p1130155 | -
rxn04811_c: (1S)-Hydroxy-(2S)-Glutathionyl-1,2-Dihydronaphthalene Glutathione-Lyase (Epoxide-Forming) | (1S,2R)-Naphthalene epoxide + GSH ⇌ (1S)-Hydroxy-(2S)-glutathionyl-1,2-dihydronaphthalene | cytosol | 2.5.1.18 | abs:AZOBR_p1130155 | -
rxn04894_c: S-(2,2-Dichloro-1-Hydroxy)Ethyl-Glutathione 2,2-Dichloroacetaldehyde-Lyase (Glutathione-Forming) | 2,2-Dichloroacetaldehyde + GSH ⇌ S-(2,2-Dichloro-1-hydroxy)ethyl glutathione | cytosol | 2.5.1.18 | abs:AZOBR_p1130155 | -
rxn04886_c: 4,5-Dihydro-4-Hydroxy-5-S-Glutathionyl-Benzo[A]Pyrene Glutathione-Lyase (Epoxide-Forming) | Benzo[a]pyrene-4,5-oxide + GSH ⇌ 4,5-Dihydro-4-hydroxy-5-S-glutathionyl-benzo[a]pyrene | cytosol | 2.5.1.18 | abs:AZOBR_p1130155 | -
rxn31883_c: 2-Bromoacetaldehyde:Glutathione S-(Formylmethyl)Transferase | 2-Bromoacetaldehyde + GSH ⇌ HBr + S-(Formylmethyl)glutathione + H+ | cytosol | 2.5.1.18 | abs:AZOBR_p1130155 | -
rxn32152_c: 1,2-Dibromoethane:Glutathione Ethylenetransferase | 1,2-Dibromoethane + GSH ⇌ Glutathione episulfonium ion + H+ + 2 HBr | cytosol | 2.5.1.18 | abs:AZOBR_p1130155 | -
rxn04810_c: (1R)-Glutathionyl-(2R)-Hydroxy-1,2-Dihydronaphthalene Glutathione-Lyase (Epoxide-Forming) | GSH + (1S,2R)-Naphthalene epoxide ⇌ (1R)-Glutathionyl-(2R)-hydroxy-1,2-dihydronaphthalene | cytosol | 2.5.1.18 | abs:AZOBR_p1130155 | -
rxn04872_c: 3,4-Dihydro-3-Hydroxy-4-S-Glutathionyl Bromobenzene Glutathione-Lyase (Epoxide-Forming) | Bromobenzene-3,4-oxide + GSH ⇌ 3,4-Dihydro-3-hydroxy-4-S-glutathionyl bromobenzene | cytosol | 2.5.1.18 | abs:AZOBR_p1130155 | -
rxn04833_c: 1-Nitro-5-Glutathionyl-6-Hydroxy-5,6-Dihydronaphthalene Glutathione-Lyase (Epoxide-Forming) | GSH + 1-Nitronaphthalene-5,6-oxide ⇌ 1-Nitro-5-glutathionyl-6-hydroxy-5,6-dihydronaphthalene | cytosol | 2.5.1.18 | abs:AZOBR_p1130155 | -
rxn04809_c: (1R)-Hydroxy-(2R)-Glutathionyl-1,2-Dihydronaphthalene Glutathione-Lyase (Epoxide-Forming) | (1R,2S)-Naphthalene epoxide + GSH ⇌ (1R)-Hydroxy-(2R)-glutathionyl-1,2-dihydronaphthalene | cytosol | 2.5.1.18 | abs:AZOBR_p1130155 | -
rxn04831_c: 1-Nitro-7-Glutathionyl-8-Hydroxy-7,8-Dihydronaphthalene Glutathione-Lyase (Epoxide-Forming) | GSH + 1-Nitronaphthalene-7,8-oxide ⇌ 1-Nitro-7-glutathionyl-8-hydroxy-7,8-dihydronaphthalene | cytosol | 2.5.1.18 | abs:AZOBR_p1130155 | -

Genes: gvg:HMPREF0421_20841, abs:AZOBR_p1130155